One subsystem of AGORA2 Streptococcus mutans TCI 123, a genome-scale metabolic model of Streptococcus mutans TCI 123, version 2.01: 128 reactions and 36 genes.

reaction | equation | compartment | EC | gene rule | PMID
14-methyl-hexa-decanoyl-ACP[acyl-carrier-protein] transferase | 14-methyl-hexa-decanoyl-ACP + CoA <-> acyl carrier protein + fa12coa,Anteiso-C17:0 CoA Anteisoheptadecanoyl-CoA | cytosol | 2.3.1.180 | K73_RS0107845 or WP_002271043.1 or K73_RS0106045 | -
2-methylbutanoyl-CoA[acyl-carrier-protein] transferase | 2-methylbutanoyl-CoA(4-) + acyl carrier protein <-> 2-methylbutanoyl-ACP,2-methylbutyryl-ACP + CoA | cytosol | 2.3.1.180 | K73_RS0106045 or K73_RS0107845 or WP_002271043.1 | -
12-methyl-tetra-decanoyl-ACP[acyl-carrier-protein] transferase | 12-methyl-tetra-decanoyl-ACP + CoA <-> acyl carrier protein + fa4coa,Anteiso-C15:0 CoA Anteisopentadecanoyl-CoA | cytosol | 2.3.1.180 | K73_RS0107845 or WP_002271043.1 or K73_RS0106045 | -
2-methylpropionyl-CoA[acyl-carrier-protein] transferase | acyl carrier protein + isobutyryl-CoA(4-) <-> 2-methylpropionyl-ACP,isobutyryl-ACP + CoA | cytosol | 2.3.1.180 | K73_RS0106045 or WP_002271043.1 or K73_RS0107845 | -
14-methyl-pentadecanoyl-ACP[acyl-carrier-protein] transferase | 14-methyl-pentadecanoyl-ACP + CoA <-> acyl carrier protein + fa6coa,Iso-C16:0 CoA Isohexadecanoyl-CoA | cytosol | 2.3.1.180 | K73_RS0106045 or WP_002271043.1 or K73_RS0107845 | -
15-methyl-hexa-decanoyl-ACP[acyl-carrier-protein] transferase | 15-methyl-hexa-decanoyl-ACP + CoA <-> acyl carrier protein + fa11coa, Iso-C17:0 CoA Isoheptadecanoyl-CoA | cytosol | 2.3.1.180 | K73_RS0106045 or K73_RS0107845 or WP_002271043.1 | -
13-methyl-tetra-decanoyl-ACP[acyl-carrier-protein] transferase | 13-methyl-tetra-decanoyl-ACP + CoA <-> acyl carrier protein + fa3coa,Iso-C15:0 CoA Isopentadecanoyl-CoA | cytosol | 2.3.1.180 | K73_RS0107845 or WP_002271043.1 or K73_RS0106045 | -
12-methyl-tridecanoyl-ACP[acyl-carrier-protein] transferase | 12-methyl-tridecanoyl-ACP + CoA <-> acyl carrier protein + fa1coa,Iso-C14:0 CoA Isotetradecanoyl-CoA | cytosol | 2.3.1.180 | K73_RS0106045 or K73_RS0107845 or WP_002271043.1 | -
3-methylbutanoyl-CoA[acyl-carrier-protein] transferase | acyl carrier protein + Isovaleryl-CoA <-> 3-methylbutanoyl-ACP,isovaleryl-ACP + CoA | cytosol | 2.3.1.180 | K73_RS0107845 or WP_002271043.1 or K73_RS0106045 | -
hexadecanoyl-ACP[acyl-carrier-protein] transferase | CoA + Palmitoyl-ACP (n-C16:0ACP) <-> acyl carrier protein + Palmitoyl-CoA (n-C16:0CoA) | cytosol | 2.3.1.180 | K73_RS0107845 or WP_002271043.1 or K73_RS0106045 | -
stearyl-ACP[acyl-carrier-protein] transferase | CoA + Octadecanoyl-ACP (n-C18:0ACP) <-> acyl carrier protein + Stearoyl-CoA (n-C18:0CoA) | cytosol | 2.3.1.180 | K73_RS0106045 or WP_002271043.1 or K73_RS0107845 | -
tetradecanoyl-ACP[acyl-carrier-protein] transferase | CoA + Myristoyl-ACP (n-C14:0ACP) <-> acyl carrier protein + Tetradecanoyl-CoA (n-C14:0CoA) | cytosol | 2.3.1.180 | K73_RS0106045 or K73_RS0107845 or WP_002271043.1 | -
myristoyl-1-acylglycerol-3-phosphate O-acyltransferase | 1-tetradecanoyl-sn-glycerol 3-phosphate + Tetradecanoyl-CoA (n-C14:0CoA) -> CoA + 1,2-ditetradecanoyl-sn-glycerol 3-phosphate | cytosol | 2.3.1.51 | K73_RS0102810 or I6L88_RS06015 | -
CDP-diacylglycerol synthetase (n-C14:0) | CTP + H+ + 1,2-ditetradecanoyl-sn-glycerol 3-phosphate -> CDP-1,2-ditetradecanoylglycerol + Diphosphate | cytosol | 2.7.7.41 | I6L88_RS00795 or K73_RS0108050 | -
Phosphatidylglycerol synthase (n-C14:0) | CDP-1,2-ditetradecanoylglycerol + Glycerol 3-phosphate -> CMP + H+ + Phosphatidylglycerophosphate (ditetradecanoyl, n-C14:0) | cytosol | 2.7.8.5 | K73_RS0109620 or WP_002262451.1 | -
phosphatidylglycerol phosphate phosphatase (n-C14:0) | H2O + Phosphatidylglycerophosphate (ditetradecanoyl, n-C14:0) -> Phosphatidylglycerol (ditetradecanoyl, n-C14:0) + phosphate | cytosol | 3.1.3.27 | K73_RS0104025 | -
myristoyl-cardiolipin synthase | 2 Phosphatidylglycerol (ditetradecanoyl, n-C14:0) <-> cardiolipin (tetratetradecanoyl, n-C14:0) + Glycerol | cytosol | 2.7.8.- | K73_RS0104425 | -
palmitoyl-cardiolipin synthase | 2 Phosphatidylglycerol (dihexadecanoyl, n-C16:0) <-> cardiolipin (tetrahexadecanoyl, n-C16:0) + Glycerol | cytosol | 2.7.8.- | K73_RS0104425 | -
stearoyl-cardiolipin synthase | 2 Phosphatidylglycerol (dioctadecanoyl, n-C18:0) <-> cardiolipin (tetraoctadecanoyl, n-C18:0) + Glycerol | cytosol | 2.7.8.- | K73_RS0104425 | -
anteisopentadecanoyl-cardiolipin synthase | 2 Phosphatidylglycerol (12-methyl-tetradecanoyl, anteiso-C15) <-> cardiolipin (12-methyl-tetradecanoyl, anteiso-C15) + Glycerol | cytosol | 2.7.8.- | K73_RS0104425 | -
anteisoheptadecanoyl-cardiolipin synthase | 2 Phosphatidylglycerol (14-methyl-hexadecanoyl, anteiso-C17) <-> cardiolipin (14-methyl-hexadecanoyl, anteiso-C17) + Glycerol | cytosol | 2.7.8.- | K73_RS0104425 | -
isotetradecanoyl-cardiolipin synthase | 2 Phosphatidylglycerol (12-methyltridecanoyl, iso-C14) <-> cardiolipin (12-methyl-tridecanoyl, iso-C14) + Glycerol | cytosol | 2.7.8.- | K73_RS0104425 | -
isopentadecanoyl-cardiolipin synthase | 2 Phosphatidylglycerol (13-methyltetradecanoyl, iso-C15) <-> cardiolipin (13-methyl-tetradecanoyl, iso-C15) + Glycerol | cytosol | 2.7.8.- | K73_RS0104425 | -
isohexadecanoyl-cardiolipin synthase | 2 Phosphatidylglycerol (14-methylpentadecanoyl, iso-C16) <-> cardiolipin (14-methyl-pentadecanoyl, iso-C16) + Glycerol | cytosol | 2.7.8.- | K73_RS0104425 | -
isoheptadecanoyl-cardiolipin synthase | 2 Phosphatidylglycerol (15-methyl-hexadecanoyl, iso-C17) <-> cardiolipin (15-methyl-hexadecanoyl, iso-C17) + Glycerol | cytosol | 2.7.8.- | K73_RS0104425 | -
Glycerol dehydrogenase | Glycerol + NAD+ -> glycerone + H+ + NADH | cytosol | 1.1.1.6 | (I6L88_RS03000 or K73_RS0102220 or I6L88_RS06615 or K73_RS0105940) or (K73_RS0105940 or I6L88_RS06615 or I6L88_RS03000 or K73_RS0102220) | -
stearoyl-1-acylglycerol-3-phosphate O-acyltransferase | 1-octadecanoyl-sn-glycerol 3-phosphate + Stearoyl-CoA (n-C18:0CoA) -> CoA + 1,2-dioctadecanoyl-sn-glycerol 3-phosphate | cytosol | 2.3.1.51 | I6L88_RS06015 or K73_RS0102810 | -
CDP-diacylglycerol synthetase (n-C18:0) | CTP + H+ + 1,2-dioctadecanoyl-sn-glycerol 3-phosphate -> CDP-1,2-dioctadecanoylglycerol + Diphosphate | cytosol | 2.7.7.41 | K73_RS0108050 or I6L88_RS00795 | -
Phosphatidylglycerol synthase (n-C18:0) | CDP-1,2-dioctadecanoylglycerol + Glycerol 3-phosphate -> CMP + H+ + Phosphatidylglycerophosphate (dioctadecanoyl, n-C18:0) | cytosol | 2.7.8.5 | WP_002262451.1 or K73_RS0109620 | -
phosphatidylglycerol phosphate phosphatase (n-C18:0) | H2O + Phosphatidylglycerophosphate (dioctadecanoyl, n-C18:0) -> Phosphatidylglycerol (dioctadecanoyl, n-C18:0) + phosphate | cytosol | 3.1.3.27 | K73_RS0104025 | -
Phosphatidylserine syntase (n-C18:0) | CDP-1,2-dioctadecanoylglycerol + L-serine -> CMP + H+ + phosphatidylserine (dioctadecanoyl, n-C18:0) | cytosol | 2.7.8.8 | - | -
Phosphatidylserine decarboxylase (n-C18:0) | H+ + phosphatidylserine (dioctadecanoyl, n-C18:0) -> CO2 + phosphatidylethanolamine (dioctadecanoyl, n-C18:0) | cytosol | 4.1.1.65 | - | -
Phosphatidate phosphatase (n-C18:0) | H2O + 1,2-dioctadecanoyl-sn-glycerol 3-phosphate -> 1,2-Diacyl-sn-glycerol (dioctadecanoyl, n-C18:0) + phosphate | cytosol | 3.1.3.4 | - | -
diacylglycerol kinase (n-C18:0) | 1,2-Diacyl-sn-glycerol (dioctadecanoyl, n-C18:0) + ATP -> ADP + H+ + 1,2-dioctadecanoyl-sn-glycerol 3-phosphate | cytosol | 2.7.1.107 | K73_RS0107270 or WP_019321312.1 | -
palmitoyl-1-acylglycerol-3-phosphate O-acyltransferase | 1-hexadecanoyl-sn-glycerol 3-phosphate + Palmitoyl-CoA (n-C16:0CoA) -> CoA + 1,2-dihexadecanoyl-sn-glycerol 3-phosphate | cytosol | 2.3.1.51 | K73_RS0102810 or I6L88_RS06015 | -
CDP-diacylglycerol synthetase (n-C16:0) | CTP + H+ + 1,2-dihexadecanoyl-sn-glycerol 3-phosphate -> CDP-1,2-dihexadecanoylglycerol + Diphosphate | cytosol | 2.7.7.41 | K73_RS0108050 or I6L88_RS00795 | -
Phosphatidylglycerol synthase (n-C16:0) | CDP-1,2-dihexadecanoylglycerol + Glycerol 3-phosphate -> CMP + H+ + Phosphatidylglycerophosphate (dihexadecanoyl, n-C16:0) | cytosol | 2.7.8.5 | K73_RS0109620 or WP_002262451.1 | -
phosphatidylglycerol phosphate phosphatase (n-C16:0) | H2O + Phosphatidylglycerophosphate (dihexadecanoyl, n-C16:0) -> Phosphatidylglycerol (dihexadecanoyl, n-C16:0) + phosphate | cytosol | 3.1.3.27 | K73_RS0104025 | -
isotetradecanoyl-1-acylglycerol-3-phosphate O-acyltransferase | 1-isotetradecanoyl-sn-glycerol 3-phosphate (12-methyl-tridecanoyl, iso-C14) + fa1coa,Iso-C14:0 CoA Isotetradecanoyl-CoA -> CoA + H+ + 1,2-diisotetradecanoyl-sn-glycerol 3-phosphate (12-methyl-tridecanoyl, iso-C14) | cytosol | 2.3.1.51 | K73_RS0102810 or I6L88_RS06015 | -
isotetradecanoyl-phosphatidate cytidylyltransferase | CTP + H+ + 1,2-diisotetradecanoyl-sn-glycerol 3-phosphate (12-methyl-tridecanoyl, iso-C14) -> CDP-1,2-diisotetradecanoylglycerol (12-methyl-tridecanoyl, iso-C14) + Diphosphate | cytosol | 2.7.7.41 | K73_RS0108050 or I6L88_RS00795 | -
isotetradecanoyl-CDPdiacylglycerolsn-glycerol-3-phosphate 3-phosphatidyltransferase | CDP-1,2-diisotetradecanoylglycerol (12-methyl-tridecanoyl, iso-C14) + Glycerol 3-phosphate -> CMP + H+ + Phosphatidylglycerophosphate (12-methyltridecanoyl, iso-C14) | cytosol | 2.7.8.5 | K73_RS0109620 or WP_002262451.1 | -
isotetradecanoyl-Phosphatidylglycerophosphate phosphohydrolase | H2O + Phosphatidylglycerophosphate (12-methyltridecanoyl, iso-C14) -> Phosphatidylglycerol (12-methyltridecanoyl, iso-C14) + phosphate | cytosol | 3.1.3.27 | K73_RS0104025 | -
isotetradecanoyl-glycerol-3-phosphate O-acyltransferase | Glycerol 3-phosphate + H+ + fa1coa,Iso-C14:0 CoA Isotetradecanoyl-CoA -> 1-isotetradecanoyl-sn-glycerol 3-phosphate (12-methyl-tridecanoyl, iso-C14) + CoA | cytosol | 2.3.1.15 | WP_019319713.1 or (K73_RS0100155 and K73_RS0105490) | -
isopentadecanoyl-1-acylglycerol-3-phosphate O-acyltransferase | 1-isopentadecanoyl-sn-glycerol 3-phosphate (13-methyl-tetradecanoyl, iso-C15) + fa3coa,Iso-C15:0 CoA Isopentadecanoyl-CoA -> CoA + H+ + 1,2-diisopentadecanoyl-sn-glycerol 3-phosphate (13-methyl-tetradecanoyl, iso-C15) | cytosol | 2.3.1.51 | I6L88_RS06015 or K73_RS0102810 | -
isopentadecanoyl-phosphatidate cytidylyltransferase | CTP + H+ + 1,2-diisopentadecanoyl-sn-glycerol 3-phosphate (13-methyl-tetradecanoyl, iso-C15) -> CDP-1,2-diisopentadecanoylglycerol (13-methyl-tetradecanoyl, iso-C15) + Diphosphate | cytosol | 2.7.7.41 | I6L88_RS00795 or K73_RS0108050 | -
isopentadecanoyl-CDPdiacylglycerolsn-glycerol-3-phosphate 3-phosphatidyltransferase | CDP-1,2-diisopentadecanoylglycerol (13-methyl-tetradecanoyl, iso-C15) + Glycerol 3-phosphate -> CMP + H+ + Phosphatidylglycerophosphate (13-methyltetradecanoyl, iso-C15) | cytosol | 2.7.8.5 | K73_RS0109620 or WP_002262451.1 | -
isopentadecanoyl-Phosphatidylglycerophosphate phosphohydrolase | H2O + Phosphatidylglycerophosphate (13-methyltetradecanoyl, iso-C15) -> Phosphatidylglycerol (13-methyltetradecanoyl, iso-C15) + phosphate | cytosol | 3.1.3.27 | K73_RS0104025 | -
isopentadecanoyl-glycerol-3-phosphate O-acyltransferase | Glycerol 3-phosphate + H+ + fa3coa,Iso-C15:0 CoA Isopentadecanoyl-CoA -> 1-isopentadecanoyl-sn-glycerol 3-phosphate (13-methyl-tetradecanoyl, iso-C15) + CoA | cytosol | 2.3.1.15 | WP_019319713.1 or (K73_RS0105490 and K73_RS0100155) | -
isoheptadecanoyl-1-acylglycerol-3-phosphate O-acyltransferase | 1-isoheptadecanoyl-sn-glycerol 3-phosphate (15-methyl-hexadecanoyl, iso-C17) + fa11coa, Iso-C17:0 CoA Isoheptadecanoyl-CoA -> CoA + 1,2-diisoheptadecanoyl-sn-glycerol 3-phosphate (15-methyl-hexadecanoyl, iso-C17) | cytosol | 2.3.1.51 | I6L88_RS06015 or K73_RS0102810 | -
isoheptadecanoyl-phosphatidate cytidylyltransferase | CTP + H+ + 1,2-diisoheptadecanoyl-sn-glycerol 3-phosphate (15-methyl-hexadecanoyl, iso-C17) -> CDP-1,2-diisoheptadecanoylglycerol (15-methyl-hexadecanoyl, iso-C17) + Diphosphate | cytosol | 2.7.7.41 | I6L88_RS00795 or K73_RS0108050 | -
isoheptadecanoyl-CDPdiacylglycerolsn-glycerol-3-phosphate 3-phosphatidyltransferase | CDP-1,2-diisoheptadecanoylglycerol (15-methyl-hexadecanoyl, iso-C17) + Glycerol 3-phosphate -> CMP + H+ + Phosphatidylglycerophosphate (15-methyl-hexadecanoyl, iso-C17) | cytosol | 2.7.8.5 | K73_RS0109620 or WP_002262451.1 | -
isoheptadecanoyl-Phosphatidylglycerophosphate phosphohydrolase | H2O + Phosphatidylglycerophosphate (15-methyl-hexadecanoyl, iso-C17) -> Phosphatidylglycerol (15-methyl-hexadecanoyl, iso-C17) + phosphate | cytosol | 3.1.3.27 | K73_RS0104025 | -
isoheptadecanoyl-CDPdiacylglycerol-serine O-phosphatidyltransferase | CDP-1,2-diisoheptadecanoylglycerol (15-methyl-hexadecanoyl, iso-C17) + L-serine -> CMP + H+ + Phosphatidylserine (15-methyl-hexadecanoyl, iso-C17) | cytosol | 2.7.8.8 | - | -
isoheptadecanoyl-phosphatidylserine decarboxylase | H+ + Phosphatidylserine (15-methyl-hexadecanoyl, iso-C17) -> CO2 + Phosphatidylethanolamine (15-methyl-hexadecanoyl, iso-C17) | cytosol | 4.1.1.65 | - | -
isoheptadecanoyl-phosphatidic acid phosphatase | H2O + 1,2-diisoheptadecanoyl-sn-glycerol 3-phosphate (15-methyl-hexadecanoyl, iso-C17) -> 1,2-Diisoheptadecanoyl-sn-glycerol + phosphate | cytosol | 3.1.3.4 | - | -
isoheptadecanoyl-Diacylglycerol kinase | 1,2-Diisoheptadecanoyl-sn-glycerol + ATP -> ADP + H+ + 1,2-diisoheptadecanoyl-sn-glycerol 3-phosphate (15-methyl-hexadecanoyl, iso-C17) | cytosol | 2.7.1.107 | K73_RS0107270 or WP_019321312.1 | -
isoheptadecanoyl-glycerol-3-phosphate O-acyltransferase | Glycerol 3-phosphate + fa11coa, Iso-C17:0 CoA Isoheptadecanoyl-CoA -> 1-isoheptadecanoyl-sn-glycerol 3-phosphate (15-methyl-hexadecanoyl, iso-C17) + CoA | cytosol | 2.3.1.15 | WP_019319713.1 or (K73_RS0100155 and K73_RS0105490) | -
isohexadecanoyl-1-acylglycerol-3-phosphate O-acyltransferase | 1-isohexadecanoyl-sn-glycerol 3-phosphate (14-methyl-pentadecanoyl, iso-C16) + fa6coa,Iso-C16:0 CoA Isohexadecanoyl-CoA -> CoA + H+ + 1,2-diisohexadecanoyl-sn-glycerol 3-phosphate (14-methyl-pentadecanoyl, iso-C16) | cytosol | 2.3.1.51 | K73_RS0102810 or I6L88_RS06015 | -
isohexadecanoyl-phosphatidate cytidylyltransferase | CTP + H+ + 1,2-diisohexadecanoyl-sn-glycerol 3-phosphate (14-methyl-pentadecanoyl, iso-C16) -> CDP-1,2-diisohexadecanoylglycerol (14-methyl-pentadecanoyl, iso-C16) + Diphosphate | cytosol | 2.7.7.41 | I6L88_RS00795 or K73_RS0108050 | -
isohexadecanoyl-CDPdiacylglycerolsn-glycerol-3-phosphate 3-phosphatidyltransferase | CDP-1,2-diisohexadecanoylglycerol (14-methyl-pentadecanoyl, iso-C16) + Glycerol 3-phosphate -> CMP + H+ + Phosphatidylglycerophosphate (14-methylpentadecanoyl, iso-C16) | cytosol | 2.7.8.5 | K73_RS0109620 or WP_002262451.1 | -
isohexadecanoyl-Phosphatidylglycerophosphate phosphohydrolase | H2O + Phosphatidylglycerophosphate (14-methylpentadecanoyl, iso-C16) -> Phosphatidylglycerol (14-methylpentadecanoyl, iso-C16) + phosphate | cytosol | 3.1.3.27 | K73_RS0104025 | -
isohexadecanoyl-glycerol-3-phosphate O-acyltransferase | Glycerol 3-phosphate + H+ + fa6coa,Iso-C16:0 CoA Isohexadecanoyl-CoA -> 1-isohexadecanoyl-sn-glycerol 3-phosphate (14-methyl-pentadecanoyl, iso-C16) + CoA | cytosol | 2.3.1.15 | WP_019319713.1 or (K73_RS0105490 and K73_RS0100155) | -
anteisopentadecanoyl-1-acylglycerol-3-phosphate O-acyltransferase | 1-anteisopentadecanoyl-sn-glycerol 3-phosphate (12-methyl-tetradecanoyl, anteiso-C15) + fa4coa,Anteiso-C15:0 CoA Anteisopentadecanoyl-CoA -> CoA + H+ + 1,2-dianteisopentadecanoyl-sn-glycerol 3-phosphate (12-methyl-tetradecanoyl, anteiso-C15) | cytosol | 2.3.1.51 | K73_RS0102810 or I6L88_RS06015 | -
anteisopentadecanoyl-phosphatidate cytidylyltransferase | CTP + H+ + 1,2-dianteisopentadecanoyl-sn-glycerol 3-phosphate (12-methyl-tetradecanoyl, anteiso-C15) -> CDP-1,2-dianteisopentadecanoylglycerol (12-methyl-tetradecanoyl, anteiso-C15) + Diphosphate | cytosol | 2.7.7.41 | I6L88_RS00795 or K73_RS0108050 | -
anteisopentadecanoyl-CDPdiacylglycerolsn-glycerol-3-phosphate 3-phosphatidyltransferase | CDP-1,2-dianteisopentadecanoylglycerol (12-methyl-tetradecanoyl, anteiso-C15) + Glycerol 3-phosphate -> CMP + H+ + Phosphatidylglycerophosphate (12-methyl-tetradecanoyl, anteiso-C15) | cytosol | 2.7.8.5 | K73_RS0109620 or WP_002262451.1 | -
anteisopentadecanoyl-Phosphatidylglycerophosphate phosphohydrolase | H2O + Phosphatidylglycerophosphate (12-methyl-tetradecanoyl, anteiso-C15) -> Phosphatidylglycerol (12-methyl-tetradecanoyl, anteiso-C15) + phosphate | cytosol | 3.1.3.27 | K73_RS0104025 | -
anteisopentadecanoyl-glycerol-3-phosphate O-acyltransferase | fa4coa,Anteiso-C15:0 CoA Anteisopentadecanoyl-CoA + Glycerol 3-phosphate + H+ -> 1-anteisopentadecanoyl-sn-glycerol 3-phosphate (12-methyl-tetradecanoyl, anteiso-C15) + CoA | cytosol | 2.3.1.15 | WP_019319713.1 or (K73_RS0105490 and K73_RS0100155) | -
anteisoheptadecanoyl-1-acylglycerol-3-phosphate O-acyltransferase | 1-anteisoheptadecanoyl-sn-glycerol 3-phosphate (14-methyl-hexadecanoyl, anteiso-C17) + fa12coa,Anteiso-C17:0 CoA Anteisoheptadecanoyl-CoA -> CoA + 1,2-dianteisoheptadecanoyl-sn-glycerol 3-phosphate (14-methyl-hexadecanoyl, anteiso-C17) | cytosol | 2.3.1.51 | I6L88_RS06015 or K73_RS0102810 | -
anteisoheptadecanoyl-phosphatidate cytidylyltransferase | CTP + H+ + 1,2-dianteisoheptadecanoyl-sn-glycerol 3-phosphate (14-methyl-hexadecanoyl, anteiso-C17) -> CDP-1,2-dianteisoheptadecanoylglycerol (14-methyl-hexadecanoyl, anteiso-C17) + Diphosphate | cytosol | 2.7.7.41 | K73_RS0108050 or I6L88_RS00795 | -
anteisoheptadecanoyl-CDPdiacylglycerolsn-glycerol-3-phosphate 3-phosphatidyltransferase | CDP-1,2-dianteisoheptadecanoylglycerol (14-methyl-hexadecanoyl, anteiso-C17) + Glycerol 3-phosphate -> CMP + H+ + Phosphatidylglycerophosphate (14-methyl-hexadecanoyl, anteiso-C17) | cytosol | 2.7.8.5 | WP_002262451.1 or K73_RS0109620 | -
anteisoheptadecanoyl-Phosphatidylglycerophosphate phosphohydrolase | H2O + Phosphatidylglycerophosphate (14-methyl-hexadecanoyl, anteiso-C17) -> Phosphatidylglycerol (14-methyl-hexadecanoyl, anteiso-C17) + phosphate | cytosol | 3.1.3.27 | K73_RS0104025 | -
anteisoheptadecanoyl-CDPdiacylglycerol-serine O-phosphatidyltransferase | CDP-1,2-dianteisoheptadecanoylglycerol (14-methyl-hexadecanoyl, anteiso-C17) + L-serine -> CMP + H+ + Phosphatidylserine (14-methyl-hexadecanoyl, anteiso-C17) | cytosol | 2.7.8.8 | - | -
anteisoheptadecanoyl-phosphatidylserine decarboxylase | H+ + Phosphatidylserine (14-methyl-hexadecanoyl, anteiso-C17) -> CO2 + Phosphatidylethanolamine (14-methyl-hexadecanoyl, anteiso-C17) | cytosol | 4.1.1.65 | - | -
anteisoheptadecanoyl-phosphatidic acid phosphatase | H2O + 1,2-dianteisoheptadecanoyl-sn-glycerol 3-phosphate (14-methyl-hexadecanoyl, anteiso-C17) -> 1,2-Dianteisoheptadecanoyl-sn-glycerol + phosphate | cytosol | 3.1.3.4 | - | -
anteisoheptadecanoyl-UDP-glucosyltransferase (monoglucosyl) | 1,2-Dianteisoheptadecanoyl-sn-glycerol + UDPglucose <-> H+ + Monoglucosyl-1,2 dianteisoheptadecanoylglycerol + UDP | cytosol | - | - | -
anteisoheptadecanoyl-UDP-glucosyltransferase (diglucosyl) | Monoglucosyl-1,2 dianteisoheptadecanoylglycerol + UDPglucose <-> Diglucosyl-1,2 dianteisoheptadecanoylglycerol + H+ + UDP | cytosol | - | - | -
anteisoheptadecanoyl-Diacylglycerol kinase | 1,2-Dianteisoheptadecanoyl-sn-glycerol + ATP -> ADP + H+ + 1,2-dianteisoheptadecanoyl-sn-glycerol 3-phosphate (14-methyl-hexadecanoyl, anteiso-C17) | cytosol | 2.7.1.107 | K73_RS0107270 or WP_019321312.1 | -
anteisoheptadecanoyl-glycerol-3-phosphate O-acyltransferase | fa12coa,Anteiso-C17:0 CoA Anteisoheptadecanoyl-CoA + Glycerol 3-phosphate -> 1-anteisoheptadecanoyl-sn-glycerol 3-phosphate (14-methyl-hexadecanoyl, anteiso-C17) + CoA | cytosol | 2.3.1.15 | WP_019319713.1 or (K73_RS0105490 and K73_RS0100155) | -
apolipoprotein N acyl transferase | Acetyl-CoA + H2O + 2,3,4,5-Tetrahydrodipicolinate <-> N Acetyl L 2 amino 6 oxopimelate + CoA | cytosol | 2.3.1.- | WP_002262903.1 or K73_RS0101405 | -
diacylglycerol kinase (n-C12:0) | 1,2-Diacyl-sn-glycerol (didodecanoyl, n-C12:0) + ATP -> ADP + H+ + 1,2-didodecanoyl-sn-glycerol 3-phosphate | cytosol | 2.7.1.107 | K73_RS0107270 or WP_019321312.1 | -
CDP-diacylglycerol synthetase (n-C12:0) | CTP + H+ + 1,2-didodecanoyl-sn-glycerol 3-phosphate -> CDP-1,2-didodecanoylglycerol + Diphosphate | cytosol | 2.7.7.41 | K73_RS0108050 or I6L88_RS00795 | -
Phosphatidylglycerol synthase (n-C12:0) | CDP-1,2-didodecanoylglycerol + Glycerol 3-phosphate -> CMP + H+ + Phosphatidylglycerophosphate (didodecanoyl, n-C12:0) | cytosol | 2.7.8.5 | K73_RS0109620 or WP_002262451.1 | -
phosphatidylglycerol phosphate phosphatase (n-C14:0) | H2O + Phosphatidylglycerophosphate (didodecanoyl, n-C12:0) -> Phosphatidylglycerol (didodecanoyl, n-C12:0) + phosphate | cytosol | 3.1.3.27 | K73_RS0104025 | -
diacylglycerol kinase (n-C14:0) | 1,2-Diacyl-sn-glycerol (ditetradecanoyl, n-C14:0) + ATP -> ADP + H+ + 1,2-ditetradecanoyl-sn-glycerol 3-phosphate | cytosol | 2.7.1.107 | K73_RS0107270 or WP_019321312.1 | -
diacylglycerol kinase (n-C14:1) | 1,2-Diacyl-sn-glycerol (ditetradec-7-enoyl, n-C14:1) + ATP -> ADP + H+ + 1,2-ditetradec-7-enoyl-sn-glycerol 3-phosphate | cytosol | 2.7.1.107 | K73_RS0107270 or WP_019321312.1 | -
CDP-diacylglycerol synthetase (n-C14:1) | CTP + H+ + 1,2-ditetradec-7-enoyl-sn-glycerol 3-phosphate -> CDP-1,2-ditetradec-7-enoylglycerol + Diphosphate | cytosol | 2.7.7.41 | K73_RS0108050 or I6L88_RS00795 | -
Phosphatidylglycerol synthase (n-C14:1) | CDP-1,2-ditetradec-7-enoylglycerol + Glycerol 3-phosphate -> CMP + H+ + Phosphatidylglycerophosphate (ditetradec-7-enoyl, n-C14:1) | cytosol | 2.7.8.5 | WP_002262451.1 or K73_RS0109620 | -
phosphatidylglycerol phosphate phosphatase (n-C14:1) | H2O + Phosphatidylglycerophosphate (ditetradec-7-enoyl, n-C14:1) -> Phosphatidylglycerol (ditetradec-7-enoyl, n-C14:1) + phosphate | cytosol | 3.1.3.27 | K73_RS0104025 | -
diacylglycerol kinase (n-C16:0) | 1,2-Diacyl-sn-glycerol (dihexadecanoyl, n-C16:0) + ATP -> ADP + H+ + 1,2-dihexadecanoyl-sn-glycerol 3-phosphate | cytosol | 2.7.1.107 | K73_RS0107270 or WP_019321312.1 | -
diacylglycerol kinase (n-C16:1) | 1,2-Diacyl-sn-glycerol (dihexadec-9-enoyl, n-C16:1) + ATP -> ADP + H+ + 1,2-dihexadec-9-enoyl-sn-glycerol 3-phosphate | cytosol | 2.7.1.107 | K73_RS0107270 or WP_019321312.1 | -
CDP-diacylglycerol synthetase (n-C16:1) | CTP + H+ + 1,2-dihexadec-9-enoyl-sn-glycerol 3-phosphate -> CDP-1,2-dihexadec-9-enoylglycerol + Diphosphate | cytosol | 2.7.7.41 | K73_RS0108050 or I6L88_RS00795 | -
Phosphatidylglycerol synthase (n-C16:1) | CDP-1,2-dihexadec-9-enoylglycerol + Glycerol 3-phosphate -> CMP + H+ + Phosphatidylglycerophosphate (dihexadec-9-enoyl, n-C16:1) | cytosol | 2.7.8.5 | K73_RS0109620 or WP_002262451.1 | -
phosphatidylglycerol phosphate phosphatase (n-C16:1) | H2O + Phosphatidylglycerophosphate (dihexadec-9-enoyl, n-C16:1) -> Phosphatidylglycerol (dihexadec-9-enoyl, n-C16:1) + phosphate | cytosol | 3.1.3.27 | K73_RS0104025 | -
diacylglycerol kinase (n-C18:1) | 1,2-Diacyl-sn-glycerol (dioctadec-11-enoyl, n-C18:1) + ATP -> ADP + H+ + 1,2-dioctadec-11-enoyl-sn-glycerol 3-phosphate | cytosol | 2.7.1.107 | WP_019321312.1 or K73_RS0107270 | -
CDP-diacylglycerol synthetase (n-C18:1) | CTP + H+ + 1,2-dioctadec-11-enoyl-sn-glycerol 3-phosphate -> CDP-1,2-dioctadec-11-enoylglycerol + Diphosphate | cytosol | 2.7.7.41 | K73_RS0108050 or I6L88_RS00795 | -
Phosphatidylglycerol synthase (n-C18:1) | CDP-1,2-dioctadec-11-enoylglycerol + Glycerol 3-phosphate -> CMP + H+ + Phosphatidylglycerophosphate (dioctadec-11-enoyl, n-C18:1) | cytosol | 2.7.8.5 | WP_002262451.1 or K73_RS0109620 | -
phosphatidylglycerol phosphate phosphatase (n-C18:1) | H2O + Phosphatidylglycerophosphate (dioctadec-11-enoyl, n-C18:1) -> Phosphatidylglycerol (dioctadec-11-enoyl, n-C18:1) + phosphate | cytosol | 3.1.3.27 | K73_RS0104025 | -
Ethanolamine-Phosphate Cytidylyltransferase | (2-Aminoethyl)phosphonate + CTP + H+ -> CMP-2-aminoethylphosphonate + Diphosphate | cytosol | 2.7.7.14 | K73_RS0108115 | -
Glycerophosphodiester Phosphodiesterase (Glycerophosphocholine) | sn-Glycero-3-phosphocholine + H2O -> Choline + Glycerol 3-phosphate + H+ | cytosol | 3.1.4.2, 3.1.4.46 | K73_RS0103265 or K73_RS0106205 or WP_002351189.1 | -
Choline dehydrogenase (NADP) | Choline + NADP+ <-> betaine aldehyde + H+ + NADPH | cytosol | - | K73_RS0100595 or K73_RS0108385 | -
Choline Kinase | ATP + Choline -> ADP + choline phosphate(1-) + H+ | cytosol | 2.7.1.32 | WP_002265109.1 or K73_RS0100755 | -
glycerol-3-phosphate acyltransferase (C12:0) | Dodecanoyl-ACP (n-C12:0ACP) + Glycerol 3-phosphate -> 1-acyl-sn-glycerol 3-phosphate(2-) + acyl carrier protein | cytosol | 2.3.1.15 | WP_019319713.1 or (K73_RS0100155 and K73_RS0105490) | -
1-tetradecanoyl-sn-glycerol 3-phosphate O-acyltransferase (n-C12:0) | 1-acyl-sn-glycerol 3-phosphate(2-) + Dodecanoyl-ACP (n-C12:0ACP) -> acyl carrier protein + 1,2-didodecanoyl-sn-glycerol 3-phosphate | cytosol | 2.3.1.51 | I6L88_RS06015 or K73_RS0102810 | -
glycerol-3-phosphate acyltransferase (C14:0) | Glycerol 3-phosphate + Myristoyl-ACP (n-C14:0ACP) -> 1-tetradecanoyl-sn-glycerol 3-phosphate + acyl carrier protein | cytosol | 2.3.1.15 | WP_019319713.1 or (K73_RS0105490 and K73_RS0100155) | -
1-tetradecanoyl-sn-glycerol 3-phosphate O-acyltransferase (n-C14:0) | 1-tetradecanoyl-sn-glycerol 3-phosphate + Myristoyl-ACP (n-C14:0ACP) -> acyl carrier protein + 1,2-ditetradecanoyl-sn-glycerol 3-phosphate | cytosol | 2.3.1.51 | I6L88_RS06015 or K73_RS0102810 | -
glycerol-3-phosphate acyltransferase (C14:1) | Glycerol 3-phosphate + cis-tetradec-7-enoyl-[acyl-carrier protein] (n-C14:1) -> 1-tetradec-7-enoyl-sn-glycerol 3-phosphate + acyl carrier protein | cytosol | 2.3.1.15 | WP_019319713.1 or (K73_RS0100155 and K73_RS0105490) | -
1-tetradec-7-enoyl-sn-glycerol 3-phosphate O-acyltransferase (n-C14:1) | 1-tetradec-7-enoyl-sn-glycerol 3-phosphate + cis-tetradec-7-enoyl-[acyl-carrier protein] (n-C14:1) -> acyl carrier protein + 1,2-ditetradec-7-enoyl-sn-glycerol 3-phosphate | cytosol | 2.3.1.51 | I6L88_RS06015 or K73_RS0102810 | -
glycerol-3-phosphate acyltransferase (C16:0) | Glycerol 3-phosphate + Palmitoyl-ACP (n-C16:0ACP) -> 1-hexadecanoyl-sn-glycerol 3-phosphate + acyl carrier protein | cytosol | 2.3.1.15 | WP_019319713.1 or (K73_RS0100155 and K73_RS0105490) | -
1-hexadecanoyl-sn-glycerol 3-phosphate O-acyltransferase (n-C16:0) | 1-hexadecanoyl-sn-glycerol 3-phosphate + Palmitoyl-ACP (n-C16:0ACP) -> acyl carrier protein + 1,2-dihexadecanoyl-sn-glycerol 3-phosphate | cytosol | 2.3.1.51 | K73_RS0102810 or I6L88_RS06015 | -
glycerol-3-phosphate acyltransferase (C16:1) | Glycerol 3-phosphate + cis-hexadec-9-enoyl-[acyl-carrier protein] (n-C16:1) -> 1-hexadec-9-enoyl-sn-glycerol 3-phosphate + acyl carrier protein | cytosol | 2.3.1.15 | WP_019319713.1 or (K73_RS0100155 and K73_RS0105490) | -
1-hexadec-7-enoyl-sn-glycerol 3-phosphate O-acyltransferase (n-C16:1) | 1-hexadec-9-enoyl-sn-glycerol 3-phosphate + cis-hexadec-9-enoyl-[acyl-carrier protein] (n-C16:1) -> acyl carrier protein + 1,2-dihexadec-9-enoyl-sn-glycerol 3-phosphate | cytosol | 2.3.1.51 | K73_RS0102810 or I6L88_RS06015 | -
glycerol-3-phosphate acyltransferase (C18:0) | Glycerol 3-phosphate + Octadecanoyl-ACP (n-C18:0ACP) -> 1-octadecanoyl-sn-glycerol 3-phosphate + acyl carrier protein | cytosol | 2.3.1.15 | WP_019319713.1 or (K73_RS0105490 and K73_RS0100155) | -
1-octadecanoyl-sn-glycerol 3-phosphate O-acyltransferase (n-C18:0) | 1-octadecanoyl-sn-glycerol 3-phosphate + Octadecanoyl-ACP (n-C18:0ACP) -> acyl carrier protein + 1,2-dioctadecanoyl-sn-glycerol 3-phosphate | cytosol | 2.3.1.51 | K73_RS0102810 or I6L88_RS06015 | -
glycerol-3-phosphate acyltransferase (C18:1) | Glycerol 3-phosphate + cis-octadec-11-enoyl-[acyl-carrier protein] (n-C18:1) -> 1-octadec-11-enoyl-sn-glycerol 3-phosphate + acyl carrier protein | cytosol | 2.3.1.15 | WP_019319713.1 or (K73_RS0100155 and K73_RS0105490) | -
1-octadec-7-enoyl-sn-glycerol 3-phosphate O-acyltransferase (n-C18:1) | 1-octadec-11-enoyl-sn-glycerol 3-phosphate + cis-octadec-11-enoyl-[acyl-carrier protein] (n-C18:1) -> acyl carrier protein + 1,2-dioctadec-11-enoyl-sn-glycerol 3-phosphate | cytosol | 2.3.1.51 | K73_RS0102810 or I6L88_RS06015 | -
glycerol-3-phosphate cytidylyltransferase | CTP + Glycerol 3-phosphate + H+ -> CDPglycerol + Diphosphate | cytosol | 2.7.7.39 | - | -
Glycerol-3-Phosphate Dehydrogenase (NAD) | Glycerol 3-phosphate + NAD+ <-> Dihydroxyacetone phosphate + H+ + NADH | cytosol | 1.1.1.94 | K73_RS0101435 or K73_RS0101435 | -
Alkaline Phosphatase | Dihydroxyacetone phosphate + H2O -> glycerone + phosphate | cytosol | 3.1.3.1 | I6L88_RS05345 | -
Acyl-CoA:glycerone-phosphate O-acyltransferase | Acyl coenzyme A + Dihydroxyacetone phosphate <-> 1-acylglycerone 3-phosphate(2-) + CoA + H+ | cytosol | - | metA or K73_RS0106570 | -
glycerol-3-phosphate dehydrogenase (NADP) | Glycerol 3-phosphate + NADP+ -> Dihydroxyacetone phosphate + H+ + NADPH | cytosol | 1.1.1.94 | K73_RS0101435 or K73_RS0101435 | -
Glycerophosphodiester phosphodiesterase (Glycerophosphoethanolamine) | sn-Glycero-3-phosphoethanolamine + H2O -> Ethanolamine + Glycerol 3-phosphate + H+ | cytosol | 3.1.4.46 | WP_002351189.1 or K73_RS0106205 or K73_RS0103265 | -
Glycerophosphodiester phosphodiesterase (Glycerophosphoglycerol) | Glycerophosphoglycerol + H2O -> Glycerol 3-phosphate + Glycerol + H+ | cytosol | 3.1.4.46 | K73_RS0106205 or WP_002351189.1 or K73_RS0103265 | -
anteisopentadecanoyl-Diacylglycerol kinase | 1,2-Dianteisopentadecanoyl-sn-glycerol + ATP -> ADP + H+ + 1,2-dianteisopentadecanoyl-sn-glycerol 3-phosphate (12-methyl-tetradecanoyl, anteiso-C15) | cytosol | 2.7.1.107 | K73_RS0107270 or WP_019321312.1 | -
isohexadecanoyl-Diacylglycerol kinase | 1,2-Diisohexadecanoyl-sn-glycerol + ATP -> ADP + H+ + 1,2-diisohexadecanoyl-sn-glycerol 3-phosphate (14-methyl-pentadecanoyl, iso-C16) | cytosol | 2.7.1.107 | K73_RS0107270 or WP_019321312.1 | -
isopentadecanoyl-Diacylglycerol kinase | 1,2-Diisopentadecanoyl-sn-glycerol + ATP -> ADP + H+ + 1,2-diisopentadecanoyl-sn-glycerol 3-phosphate (13-methyl-tetradecanoyl, iso-C15) | cytosol | 2.7.1.107 | K73_RS0107270 or WP_019321312.1 | -
isotetradecanoyl-Diacylglycerol kinase | 1,2-Diisotetradecanoyl-sn-glycerol + ATP -> ADP + H+ + 1,2-diisotetradecanoyl-sn-glycerol 3-phosphate (12-methyl-tridecanoyl, iso-C14) | cytosol | 2.7.1.107 | K73_RS0107270 or WP_019321312.1 | -
Phosphoethanolamine Cytidyltransferase | CTP + O-phosphonatoethanaminium(1-) + H+ -> CDP-ethanolamine(1-) + Diphosphate | cytosol | 2.7.7.14 | K73_RS0108115 | -
Alkyl Acylglycerol Phosphoethanolamine Transferase | 1-alkyl 2-acylglycerol + CDP-ethanolamine(1-) + H+ -> 1-alkyl 2-acylglycerol 3-phosphoethanolamine + CMP + H2O | cytosol | - | K73_RS0102045 or WP_019321187.1 | -

Subsystem: Glycerophospholipid metabolism